AGORA 1.03 Streptococcus sp. 2_1_36FAA: Vitamin B6 metabolism
Organism: Streptococcus sp. 2_1_36FAA
6 reactions and 3 genes.

1. 4-Hydroxy-L-threonine synthase (4HTHRS), EC 4.2.3, 4.2.3.1
   H2O + O-Phospho-4-hydroxy-L-threonine => 4-Hydroxy-L-threonine + phosphate  (cytosol)
   Genes: 469609.3.peg.145

2. 4-hydroxythreonine-4-phosphate dehydrogenase (AMOPBHL)
   2-Amino-3-oxo-4-phosphonooxybutyrate + H+ => 3-Amino-2-oxopropyl phosphate + CO2  (cytosol)

3. Erythrose 4-phosphate dehydrogenase (E4PD), EC 1.2.1.72
   D-Erythrose 4-phosphate + H2O + NAD+ <=> 4-Phospho-D-erythronate + 2 H+ + NADH  (cytosol)
   Genes: 469609.3.peg.218

4. Pyridoxamine Kinase (PYDAMK), EC 2.7.1.35
   ATP + Pyridoxamine => ADP + H+ + Pyridoxamine 5-phosphate  (cytosol)
   Genes: 469609.3.peg.850

5. Pyridoxal Kinase (PYDXK), EC 2.7.1.35
   ATP + Pyridoxal => ADP + H+ + Pyridoxal 5-phosphate  (cytosol)
   Genes: 469609.3.peg.850

6. Pyridoxine Kinase (PYDXNK), EC 2.7.1.35
   ATP + Pyridoxine => ADP + H+ + Pyridoxine 5-phosphate  (cytosol)
   Genes: 469609.3.peg.850